SRR9222046.asm1 (Gibbons-Lab/2021_microbiome_course_data): Murein Recycling
Organism: an organism or community that the file does not name
15 reactions and 14 genes.
The model file names no subsystems; reactions are grouped by the subsystem or pathway that their identifiers have in BiGG, VMH, KEGG or MetaCyc, so a group may be only a fragment of its pathway.

- N-Acetyl-D-glucosamine + ATP => N-Acetyl-D-glucosamine 6-phosphate + ADP + H+ in the cytosol. N-acetylglucosamine kinase (EC 2.7.1.59), encoded by k141_13_104 or k141_18_67 or k141_49_389.
- H2O + Three disacharide linked murein units (tetrapeptide crosslinked tetrapeptide (A2pm->D-ala) & tetrapeptide corsslinked tetrapeptide (A2pm->D-ala)) (middle of chain) => Three disacharide linked murein units (tetrapeptide crosslinked tetrapeptide (A2pm->D-ala), one uncrosslinked tetrapaptide) (middle of chain) in the periplasm. Murein D,D-endopeptidase (murein4px4px4p) (periplasm), no gene assigned.
- Three disacharide linked murein units (tetrapeptide crosslinked tetrapeptide (A2pm->D-ala), one uncrosslinked tetrapaptide) (middle of chain) => N-Acetyl-D-glucosamine(anhydrous)N-Acetylmuramyl-tetrapeptide + Two disacharide linked murein units, tetrapeptide corsslinked tetrapeptide (A2pm->D-ala) (middle of chain) in the periplasm. Murein lytic transglycosylase (murein4px4p4p) (periplasm), encoded by k141_54_106 or k141_54_65.
- N-Acetyl-D-glucosamine(anhydrous)N-Acetylmuramyl-tetrapeptide + H2O => L-alanine-D-glutamate-meso-2,6-diaminoheptanedioate-D-alanine + N-Acetyl-D-glucosamine(anhydrous)N-Acetylmuramic acid in the periplasm. N-Acetyl-D-glucosamine(anhydrous)N-Acetylmuramyl-tetrapeptide amidase (periplasm), encoded by k141_37_22.
- L-alanine-D-glutamate-meso-2,6-diaminoheptanedioate-D-alanine [periplasm] + ATP [cytosol] + H2O [cytosol] => L-alanine-D-glutamate-meso-2,6-diaminoheptanedioate-D-alanine [cytosol] + ADP [cytosol] + H+ [cytosol] + Phosphate [cytosol]. Tetrapeptide (LalaDgluMdapDala) transport via ABC system (periplasm), encoded by k141_54_57 or (k141_13_35 and k141_13_36) or (k141_13_38 and k141_54_57) or (k141_13_35 and k141_13_36 and k141_13_39) or (k141_13_35 and k141_13_36 and k141_59_17).
- L-alanine-D-glutamate-meso-2,6-diaminoheptanedioate-D-alanine + ATP + UDP-N-acetylmuramate => ADP + H+ + Phosphate + UDP-N-acetylmuramoyl-L-alanyl-D-gamma-glutamyl-meso-2,6-diaminopimelate-D-alanine in the cytosol. UDP-N-acetylmuramate:L-alanyl-gamma-D-glutamyl-meso-diaminopimelate-D-alanine ligase, encoded by k141_49_392 or k141_54_108.
- H2O + UDP-N-acetylmuramoyl-L-alanyl-D-gamma-glutamyl-meso-2,6-diaminopimelate-D-alanine => D-Alanine + UDP-N-acetylmuramoyl-L-alanyl-D-gamma-glutamyl-meso-2,6-diaminopimelate in the cytosol. UDP-N-acetylmuramoyl-L-alanyl-D-gamma-glutamyl-meso-2,6-diaminopimelate-D-alanine L,D-carboxypeptidase, no gene assigned.
- H2O + Two disacharide linked murein units, tetrapeptide corsslinked tetrapeptide (A2pm->D-ala) (middle of chain) => Two linked disacharide tetrapeptide murein units (uncrosslinked, middle of chain) in the periplasm. Murein D,D-endopeptidase (murein4px4p) (periplasm), no gene assigned.
- Two linked disacharide tetrapeptide murein units (uncrosslinked, middle of chain) => 2 N-Acetyl-D-glucosamine(anhydrous)N-Acetylmuramyl-tetrapeptide in the periplasm. Murein lytic transglycosylase (murein4p4p) (periplasm), encoded by k141_54_106 or k141_54_65.
- H2O + Two disacharide linked murein units, pentapeptide corsslinked tripeptide (A2pm->A2pm) (middle of chain) => Two linked disacharide pentapeptide and tripeptide murein units (uncrosslinked, middle of chain) in the periplasm. Murein L,D-endopeptidase (murein5px3p) (periplasm), no gene assigned.
- Two linked disacharide tetrapeptide and tripeptide murein units (uncrosslinked, middle of chain) => N-Acetyl-D-glucosamine(anhydrous)N-Acetylmuramyl-tripeptide + N-Acetyl-D-glucosamine(anhydrous)N-Acetylmuramyl-tetrapeptide in the periplasm. Murein lytic transglycosylase (murein4p3p) (periplasm), encoded by k141_54_106 or k141_54_65.
- N-Acetyl-D-glucosamine(anhydrous)N-Acetylmuramyl-tripeptide + H2O => L-alanine-D-glutamate-meso-2,6-diaminoheptanedioate + N-Acetyl-D-glucosamine(anhydrous)N-Acetylmuramic acid in the periplasm. N-Acetyl-D-glucosamine(anhydrous)N-Acetylmuramyl-tripeptide amidase (periplasm), encoded by k141_37_22.
- L-alanine-D-glutamate-meso-2,6-diaminoheptanedioate [periplasm] + ATP [cytosol] + H2O [cytosol] => L-alanine-D-glutamate-meso-2,6-diaminoheptanedioate [cytosol] + ADP [cytosol] + H+ [cytosol] + Phosphate [cytosol]. Tripeptide (LalaDgluMdap) transport via ABC system (periplasm), encoded by k141_54_57 or (k141_13_35 and k141_13_36) or (k141_13_38 and k141_54_57) or (k141_13_35 and k141_13_36 and k141_59_17).
- L-alanine-D-glutamate-meso-2,6-diaminoheptanedioate + ATP + UDP-N-acetylmuramate => ADP + H+ + Phosphate + UDP-N-acetylmuramoyl-L-alanyl-D-gamma-glutamyl-meso-2,6-diaminopimelate in the cytosol. UDP-N-acetylmuramate:L-alanyl-gamma-D-glutamyl-meso-diaminopimelate ligase, encoded by k141_49_392 or k141_54_108.
- Two linked disacharide tripeptide murein units (uncrosslinked, middle of chain) => 2 N-Acetyl-D-glucosamine(anhydrous)N-Acetylmuramyl-tripeptide in the periplasm. Murein lytic transglycosylase (murein3p3p) (periplasm), encoded by k141_54_106 or k141_54_65.

Genes: k141_54_57, k141_13_35, k141_13_36, k141_13_38, k141_59_17, k141_13_39, k141_13_104, k141_18_67, k141_49_389, k141_37_22, k141_54_106, k141_54_65, k141_49_392, k141_54_108